Lactobacillus curvatus strain RI-406 (Tjmoutinho/Lactobacillus): Pentose phosphate pathway
Organism: Latilactobacillus curvatus
11 reactions and 14 genes.
The model file names no subsystems; reactions are grouped by the subsystem or pathway that their identifiers have in BiGG, VMH, KEGG or MetaCyc, so a group may be only a fragment of its pathway.

1. ATP:D-ribose 5-phosphotransferase, EC 2.7.1.15
   ATP + D-Ribose <-> ADP + H+ + ribose-5-phosphate  (cytosol)
   Genes: 28038__SBML_DOT SBML_DOT__peg_._952

2. ATP:D-ribose-5-phosphate diphosphotransferase, EC 2.7.6.1
   ATP + ribose-5-phosphate <-> AMP + H+ + PRPP  (cytosol)
   Genes: 28038__SBML_DOT SBML_DOT__peg_._1921

3. D-Ribose 1,5-phosphomutase, EC 5.4.2.2, 5.4.2.7
   Ribose 1-phosphate <-> ribose-5-phosphate  (cytosol)
   Genes: 28038__SBML_DOT SBML_DOT__peg_._1119

4. ATP:2-dehydro-3-deoxy-D-gluconate 6-phosphotransferase, EC 2.7.1.178, 2.7.1.45
   ATP + 2-keto-3-deoxygluconate <-> ADP + H+ + 2-Keto-3-deoxy-6-phosphogluconate  (cytosol)
   Genes: 28038__SBML_DOT SBML_DOT__peg_._1025 or 28038__SBML_DOT SBML_DOT__peg_._2066

5. Deoxyribokinase, EC 2.7.1.15
   ADP + H+ + deoxyribose-5-phosphate <-> ATP + Thyminose  (cytosol)
   Genes: 28038__SBML_DOT SBML_DOT__peg_._952

6. ATP:D-Gluconate 6-phosphotransferase, EC 2.7.1.12
   ATP + GLCN <-> ADP + H+ + 6-Phospho-D-gluconate  (cytosol)
   Genes: 28038__SBML_DOT SBML_DOT__peg_._1309 or 28038__SBML_DOT SBML_DOT__peg_._1309

7. 6-Phospho-D-gluconate:NADP+ 2-oxidoreductase (decarboxylating), EC 1.1.1.351, 1.1.1.44
   NADP + 6-Phospho-D-gluconate -> NADPH + CO2 + D-Ribulose5-phosphate  (cytosol)
   Genes: 28038__SBML_DOT SBML_DOT__peg_._1310 or 28038__SBML_DOT SBML_DOT__peg_._18

8. D-Ribulose-5-phosphate 3-epimerase, EC 5.1.3.1
   D-Ribulose5-phosphate <-> D-Xylulose5-phosphate  (cytosol)
   Genes: 28038__SBML_DOT SBML_DOT__peg_._1505 or 28038__SBML_DOT SBML_DOT__peg_._1237

9. D-Xylulose 5-phosphate D-glyceraldehyde-3-phosphate-lyase (adding phosphate; acetyl-phosphate-forming), EC 4.1.2.22, 4.1.2.9
   Phosphate + D-Xylulose5-phosphate -> H2O + Glyceraldehyde3-phosphate + Acetylphosphate  (cytosol)
   Genes: 28038__SBML_DOT SBML_DOT__peg_._1313

10. beta-D-Glucose-6-phosphate:NADP+ 1-oxoreductase, EC 1.1.1.49
   NADP + beta-D-Glucose 6-phosphate <-> NADPH + H+ + 6-phospho-D-glucono-1-5-lactone  (cytosol)
   Genes: 28038__SBML_DOT SBML_DOT__peg_._1187

11. 6-Phospho-D-glucono-1,5-lactone lactonohydrolase, EC 3.1.1.31
   H2O + 6-phospho-D-glucono-1-5-lactone -> H+ + 6-Phospho-D-gluconate  (cytosol)
   Genes: 28038__SBML_DOT SBML_DOT__peg_._1281

Genes: 28038__SBML_DOT, SBML_DOT__peg_._952, SBML_DOT__peg_._1025, SBML_DOT__peg_._2066, SBML_DOT__peg_._1505, SBML_DOT__peg_._1237, SBML_DOT__peg_._1281, SBML_DOT__peg_._1921, SBML_DOT__peg_._1310, SBML_DOT__peg_._18, SBML_DOT__peg_._1313, SBML_DOT__peg_._1309, SBML_DOT__peg_._1187, SBML_DOT__peg_._1119